One subsystem of Path2Models BMID000000140924, a genome-scale metabolic model of Thermoanaerobacter italicus (strain DSM 9252 / Ab9): 1 reaction and 1 gene.
The model assigns no subsystems; reactions are grouped by the KEGG pathway of their KEGG reaction, so a group may be only a fragment of its pathway. Arrows are two-way because the pipeline did not curate directions.

- H(+) + glycolate + Cl(-) ⇌ chloroacetate + H2O in the intracellular. Chloroacetic acid halidohydrolase (EC 3.8.1.10, 3.8.1.2, 3.8.1.3, 3.8.1.9), encoded by MetaCyc_GHTM_909_MONOMER.

Subsystem: Chlorocyclohexane and chlorobenzene degradation